One subsystem of EMBL GEMs Bacillus thuringiensis YBT 1518, a genome-scale metabolic model of Bacillus thuringiensis YBT 1518: 13 reactions and 2 genes.
The model file names no subsystems; reactions are grouped by the subsystem or pathway that their identifiers have in BiGG, VMH, KEGG or MetaCyc, so a group may be only a fragment of its pathway.

1. Ketogluconate transport via diffusion  extracellular to periplasm
   2-Dehydro-D-gluconate [extracellular space] <-> 2-Dehydro-D-gluconate [periplasm]

2. 3-methylbutanoic acid transport via diffusion (extracellular to periplasm)
   3-Methylbutanoic acid [extracellular space] <-> 3-Methylbutanoic acid [periplasm]
   Genes: WP_001256741.1

3. 4-hydroxybenzaldehyde transport via diffusion (extracellular to periplasm)
   4-Hydroxybenzaldehyde [extracellular space] <-> 4-Hydroxybenzaldehyde [periplasm]
   Genes: WP_001256741.1

4. Benzaldehyde transport via diffusion (Extra-organism to periplasm)
   Benzaldehyde [periplasm] <-> Benzaldehyde [extracellular space]
   Genes: WP_001256741.1

5. Benzoate transport via diffusion (extracellular to periplasm)
   Benzoate [extracellular space] <-> Benzoate [periplasm]
   Genes: WP_001256741.1

6. Cromate transport via diffusion (extracellular to periplasm)
   Chromate [extracellular space] <-> Chromate [periplasm]
   Genes: WP_001256741.1

7. Deoxyuridine transport via diffusion (extracellular to periplasm)
   Deoxyuridine [extracellular space] <-> Deoxyuridine [periplasm]

8. Guanine transport via diffusion (extracellular to periplasm)
   Guanine [extracellular space] <-> Guanine [periplasm]
   Genes: WP_001256741.1

9. 4-hydroxyphenylacetate transport via diffusion (extracellular to periplasm)
   4-Hydroxyphenylacetate [extracellular space] <-> 4-Hydroxyphenylacetate [periplasm]
   Genes: WP_023522722.1

10. Nitrogen exchange, diffusion (extra-organism to periplasm)
   Nitrogen [extracellular space] <-> Nitrogen [periplasm]
   Genes: WP_001256741.1

11. Oxalate:Formate antiporter (extracellular to periplasm)
   Oxalate [extracellular space] <-> Oxalate [periplasm]
   Genes: WP_001256741.1

12. Protoheme transport irreversible out via diffusion (periplasm to extracellular)
   Protoheme [periplasm] -> Protoheme [extracellular space]

13. Toluene  outer membrane porin transport
   Toluene [extracellular space] <-> Toluene [periplasm]
   Genes: WP_001256741.1

Subsystem: Transport, Outer Membrane